One subsystem of ER (cumbof/muODE), a genome-scale metabolic model of an organism or community that the file does not name: 6 reactions and 2 genes.

1. diphosphate phosphohydrolase, EC 3.6.1.1
   H2O + PPi → 2 Phosphate + H+  (cytosol)
   Genes: CP001107_1_1284

2. Triphosphate phosphohydrolase, EC 3.6.1.1
   H2O + Triphosphate → PPi + Phosphate + H+  (cytosol)
   Genes: CP001107_1_1284

3. AMP:diphosphate phospho-D-ribosyltransferase, EC 2.4.2.7
   PRPP + Adenine → PPi + H+ + AMP  (cytosol)
   Genes: CP001107_1_2150

4. GMP:diphosphate 5-phospho-alpha-D-ribosyltransferase, EC 2.4.2.22
   PRPP + Guanine → PPi + H+ + GMP  (cytosol)
   Genes: CP001107_1_2150

5. 1-(5'-Phosphoribosyl)-5-amino-4-imidazolecarboxamide:pyrophosphate phosphoribosyltransferase, EC 2.4.2.7
   PRPP + 5-Amino-4-imidazolecarboxyamide → PPi + H+ + AICAR  (cytosol)
   Genes: CP001107_1_2150

6. adenine phosphoribosyltransferase, EC 2.4.2.7
   PPi + H+ + AICAR ⇌ PRPP + C04051  (cytosol)
   Genes: CP001107_1_2150

Genes: CP001107_1_1284, CP001107_1_2150

Subsystem: glyphosate degradation III